glucosinolate biosynthesis from hexahomomethionine in Serinicoccus marinus
Subsystem of Serinicoccus-marinus (paromita98/RECONSTRUCTION-OF-GENOME-SCALE-METABOLIC-MODEL), a genome-scale metabolic model of Serinicoccus marinus. It holds 7 reactions and 3 genes.

1. L-Cysteine hydrogen-sulfide-lyase (deaminating; pyruvate-forming) (rxn00566_c0), EC 4.4.1.1, 4.2.1.15
   H2O + L-Cysteine → H+ + Pyruvate + NH3 + H2S  (cytosol)
   Genes: NZ_CP043808_1_2848723_2850042 or NZ_CP043808_1_2942709_2941543 or NZ_CP043808_1_397214_396249

2. L-Cystine L-Cysteine-lyase (deaminating) (rxn01735_c0), EC 4.4.1.1, 4.2.1.15
   H2O + L-Cystine ⇌ Pyruvate + NH3 + Thiocysteine  (cytosol)
   Genes: NZ_CP043808_1_2848723_2850042 or NZ_CP043808_1_2942709_2941543 or NZ_CP043808_1_397214_396249

3. Cystathionine L-homocysteine-lyase (deaminating) (rxn00950_c0), EC 4.4.1.13, 4.4.1.6, 4.4.1.8
   H2O + Cystathionine → Pyruvate + NH3 + Homocysteine  (cytosol)

4. Selenocystathionine L-homocysteine-lyase (deaminating) (rxn03379_c0), EC 4.4.1.13, 4.4.1.6, 4.4.1.8
   H2O + Selenocystathionine → Pyruvate + NH3 + Selenohomocysteine  (cytosol)

5. S-Alkyl-L-cysteine alkylthiol-lyase (deaminating) (rxn06282_c0), EC 4.4.1.13, 4.4.1.6, 4.4.1.8
   H2O + H+ + S-Alkyl-L-cysteine → Pyruvate + NH3 + Alkyl thiol  (cytosol)

6. RS-CH2-CH(NH3+)COO- thiol-lyase (deaminating) (rxn06404_c0), EC 4.4.1.13, 4.4.1.6, 4.4.1.8
   H2O + H+ + S-Aryl-L-cysteine → Pyruvate + NH3 + RSH  (cytosol)

7. L-cystathionine L-homocysteine-lyase (deaminating; pyruvate-forming) (rxn15166_c0), EC 4.4.1.13, 4.4.1.6, 4.4.1.8
   H2O + (2R)-2-azaniumyl-4-{[(2R)-2-azaniumyl-2-carboxylatoethyl]sulfanyl}butanoate → Pyruvate + NH3 + Homocysteine  (cytosol)

Genes: NZ_CP043808_1_2848723_2850042, NZ_CP043808_1_2942709_2941543, NZ_CP043808_1_397214_396249